# Nitrogen cycle - Celeribacter ethanolicus
KEGG pathway ceh01310
Organism: Celeribacter ethanolicus (Prokaryotes > Bacteria > Alphaproteobacteria > Celeribacter)
Derived from the reference map by orthology, which does not show that the pathway is active here.
Class: Pathway map

[Reactions]
  Nitrite => Ammonia. Ammonia + 3 NAD+ + 2 H2O <=> Nitrite + 3 NADH + 3 H+ (R00787, EC 1.7.1.4). Catalysed by nitrite reductase [NAD(P)H] small subunit: nirD (CEW89_16430); nitrite reductase [NAD(P)H] large subunit: CEW89_15980, CEW89_16425.

[Modules complete in this genome]
  Assimilatory nitrate reduction, nitrate => ammonia (M00531)
